# Cardiolipin Biosynthesis CL(i-12:0/i-17:0/a-15:0/i-13:0) (SMP0052721, PW053629)

Organism: Homo sapiens
Category: Disease

## Description
Cardiolipin (CL) is an important component of the inner mitochondrial membrane where it constitutes about 20% of the total lipid composition. It is essential for the optimal function of numerous enzymes that are involved in mitochondrial energy metabolism. (Wikipedia) Cardiolipin biosynthesis occurs mainly in the mitochondria, but there also exists an alternative synthesis route for CDP-diacylglycerol that takes place in the endoplasmic reticulum. This second route may supplement this pathway. All membrane-localized enzymes are coloured dark green in the image. First, dihydroxyacetone phosphate (or glycerone phosphate) from glycolysis is used by the cytosolic enzyme glycerol-3-phosphate dehydrogenase [NAD(+)] to synthesize sn-glycerol 3-phosphate. Second, the mitochondrial outer membrane enzyme glycerol-3-phosphate acyltransferase esterifies an acyl-group to the sn-1 position of sn-glycerol 3-phosphate to form 1-acyl-sn-glycerol 3-phosphate (lysophosphatidic acid or LPA). Third, the enzyme 1-acyl-sn-glycerol-3-phosphate acyltransferase converts LPA into phosphatidic acid (PA or 1,2-diacyl-sn-glycerol 3-phosphate) by esterifying an acyl-group to the sn-2 position of the glycerol backbone. PA is then transferred to the inner mitochondrial membrane to continue cardiolipin synthesis. Fourth, magnesium-dependent phosphatidate cytidylyltransferase catalyzes the conversion of PA into CDP-diacylglycerol. Fifth, CDP-diacylglycerol--glycerol-3-phosphate 3-phosphatidyltransferase synthesizes phosphatidylglycerophosphate (PGP). Sixth, phosphatidylglycerophosphatase and protein-tyrosine phosphatase dephosphorylates PGP to form phosphatidylglycerol (PG). Last, cardiolipin synthase catalyzes the synthesis of cardiolipin by transferring a phosphatidyl group from a second CDP-diacylglycerol to PG. It requires a divalent metal cation cofactor. Newly synthesized cardiolipins undergo remodeling, a process carried out by the enzyme tafazzin. A mutated tafazzin gene disrupts this post-synthetic remodeling and causes Barth syndrome (BTHS), an X-linked human disease (PMID: 16973164). BTHS patients seem to lack acyl specificity and consequently, many potential cardiolipin species can exist (PMID: 16226238).

## Proteins
Phosphatidate cytidylyltransferase 2 (CDS2, O95674); Cardiolipin synthase (CRLS1, Q9UJA2); CDP-diacylglycerol--glycerol-3-phosphate 3-phosphatidyltransferase, mitochondrial (PGS1, Q32NB8); Glycerol-3-phosphate acyltransferase 1, mitochondrial (GPAM, Q9HCL2); Glycerol-3-phosphate dehydrogenase [NAD(+)], cytoplasmic (GPD1, P21695); Phosphatidylglycerophosphatase and protein-tyrosine phosphatase 1 (PTPMT1, Q8WUK0); 1-acyl-sn-glycerol-3-phosphate acyltransferase epsilon (AGPAT5, Q9NUQ2)

## Metabolites
CDP-DG(a-15:0/i-13:0); CDP-DG(i-12:0/i-17:0); CL(i-12:0/i-17:0/a-15:0/i-13:0); Coenzyme A; Cytidine monophosphate; Cytidine triphosphate; Dihydroxyacetone phosphate; Glycerol 3-phosphate; Hydrogen Ion; Isododecanoyl-CoA; Isoheptadecanoyl-CoA; LPA(i-12:0/0:0); NAD; NADH; PA(i-12:0/i-17:0); PG(i-12:0/i-17:0); PGP(i-12:0/i-17:0); Phosphate; Pyrophosphate; Water

## Steps
1. NADH + Dihydroxyacetone phosphate + Hydrogen Ion => NAD + Glycerol 3-phosphate; catalyst: Glycerol-3-phosphate dehydrogenase [NAD(+)], cytoplasmic (GPD1)
2. Isododecanoyl-CoA + Glycerol 3-phosphate => Coenzyme A + LPA(i-12:0/0:0); catalyst: Glycerol-3-phosphate acyltransferase 1, mitochondrial (GPAM)
3. LPA(i-12:0/0:0) + Isoheptadecanoyl-CoA => Coenzyme A + PA(i-12:0/i-17:0); catalyst: 1-acyl-sn-glycerol-3-phosphate acyltransferase epsilon (AGPAT5)
4. Cytidine triphosphate + PA(i-12:0/i-17:0) => CDP-DG(i-12:0/i-17:0) + Pyrophosphate; catalyst: Phosphatidate cytidylyltransferase 2 (CDS2); EC 2.7.7.41
5. CDP-DG(i-12:0/i-17:0) + Glycerol 3-phosphate => Cytidine monophosphate + PGP(i-12:0/i-17:0); catalyst: CDP-diacylglycerol--glycerol-3-phosphate 3-phosphatidyltransferase, mitochondrial (PGS1); EC 2.7.8.5
6. PGP(i-12:0/i-17:0) + Water => PG(i-12:0/i-17:0) + Phosphate; catalyst: Phosphatidylglycerophosphatase and protein-tyrosine phosphatase 1 (PTPMT1)
7. CDP-DG(a-15:0/i-13:0) + PG(i-12:0/i-17:0) => Cytidine monophosphate + CL(i-12:0/i-17:0/a-15:0/i-13:0); catalyst: Cardiolipin synthase (CRLS1)

## Linked pathways
Glycolysis via Dihydroxyacetone phosphate

## References
PMID 16678169, PMID 21173190, PMID 22409430, PMID 18238778, PMID 16460752, PMID 24549054, PMID 7772607, PMID 14702039, PMID 17974005